Cardiolipin Biosynthesis CL(18:2(9Z,12Z)/14:0/16:0/16:1(9Z)) (SMP0216642)

Organism: Homo sapiens
Category: Metabolite Pathway / Metabolic

Summary:
Cardiolipin (CL) is an important component of the inner mitochondrial membrane where it constitutes about 20% of the total lipid composition. It is essential for the optimal function of numerous enzymes that are involved in mitochondrial energy metabolism (Wikipedia). Cardiolipin biosynthesis occurs mainly in the mitochondria, but there also exists an alternative synthesis route for CDP-diacylglycerol that takes place in the endoplasmic reticulum. This second route may supplement this pathway. All membrane-localized enzymes are coloured dark green in the image. First, dihydroxyacetone phosphate (or glycerone phosphate) from glycolysis is used by the cytosolic enzyme glycerol-3-phosphate dehydrogenase [NAD(+)] to synthesize sn-glycerol 3-phosphate. Second, the mitochondrial outer membrane enzyme glycerol-3-phosphate acyltransferase esterifies an acyl-group to the sn-1 position of sn-glycerol 3-phosphate to form 1-acyl-sn-glycerol 3-phosphate (lysophosphatidic acid or LPA). Third, the enzyme 1-acyl-sn-glycerol-3-phosphate acyltransferase converts LPA into phosphatidic acid (PA or 1,2-diacyl-sn-glycerol 3-phosphate) by esterifying an acyl-group to the sn-2 position of the glycerol backbone. PA is then transferred to the inner mitochondrial membrane to continue cardiolipin synthesis. Fourth, magnesium-dependent phosphatidate cytidylyltransferase catalyzes the conversion of PA into CDP-diacylglycerol. Fifth, CDP-diacylglycerol--glycerol-3-phosphate 3-phosphatidyltransferase synthesizes phosphatidylglycerophosphate (PGP). Sixth, phosphatidylglycerophosphatase and protein-tyrosine phosphatase dephosphorylates PGP to form phosphatidylglycerol (PG). Last, cardiolipin synthase catalyzes the synthesis of cardiolipin by transferring a phosphatidyl group from a second CDP-diacylglycerol to PG. It requires a divalent metal cation cofactor.

References:
PMID 16678169, PMID 21173190, PMID 22409430, PMID 16460752, PMID 24549054, PMID 7772607, PMID 14702039, PMID 17974005